One subsystem of AAA027L17 (celawson87/reverseEcology), a genome-scale metabolic model of an organism or community that the file does not name: 6 reactions and 9 genes.
The model file names no subsystems; reactions are grouped by the subsystem or pathway that their identifiers have in BiGG, VMH, KEGG or MetaCyc, so a group may be only a fragment of its pathway.

1. L-Aspartic acid:oxygen oxidoreductase (deaminating), EC 1.4.3.16, 1.4.3.2
   H2O + O2 + L-Aspartate => NH3 + H2O2 + Oxaloacetate  (cytosol)
   Genes: AAA027L17_CDS_1433

2. L-Aspartate:2-oxoglutarate aminotransferase, EC 2.6.1.1
   2-Oxoglutarate + L-Aspartate <=> L-Glutamate + Oxaloacetate  (cytosol)
   Genes: AAA027L17_CDS_1658 or AAA027L17_CDS_2053

3. L-Glutamate:ammonia ligase (ADP-forming), EC 6.3.1.2
   ATP + NH3 + L-Glutamate => ADP + Phosphate + L-Glutamine + H+  (cytosol)
   Genes: AAA027L17_CDS_1115 or AAA027L17_CDS_1116

4. L-Glutamine:D-fructose-6-phosphate aminotransferase (hexose, EC 2.6.1.16
   L-Glutamine + D-fructose-6-phosphate <=> L-Glutamate + D-Glucosamine phosphate  (cytosol)
   Genes: AAA027L17_CDS_1237

5. L-Glutamate:NADP+ oxidoreductase (transaminating), EC 1.4.1.13
   NADP + 2 L-Glutamate <=> NADPH + 2-Oxoglutarate + L-Glutamine + H+  (cytosol)
   Genes: AAA027L17_CDS_2081 and AAA027L17_CDS_2080

6. L-Alanine:NAD+ oxidoreductase (deaminating), EC 1.4.1.1
   H2O + NAD + L-Alanine <=> NADH + NH3 + Pyruvate + H+  (cytosol)
   Genes: AAA027L17_CDS_1251

Genes: AAA027L17_CDS_1115, AAA027L17_CDS_1116, AAA027L17_CDS_1433, AAA027L17_CDS_1237, AAA027L17_CDS_1658, AAA027L17_CDS_2053, AAA027L17_CDS_2081, AAA027L17_CDS_2080, AAA027L17_CDS_1251

Subsystem: Alanine, aspartate and glutamate metabolism